One subsystem of Athaliana_plastid_Thylakoid_Reconstruction_ComplexFix_070224 (samseaver/RNASeq_Enzyme_Abundance), a genome-scale metabolic model of Arabidopsis thaliana: 13 reactions and 8 genes.
The model file names no subsystems; reactions are grouped by the subsystem or pathway that their identifiers have in BiGG, VMH, KEGG or MetaCyc, so a group may be only a fragment of its pathway.

1. ATP:nucleoside-diphosphate phosphatransferase, EC 2.7.4.6
   UDP + ATP <=> UTP + ADP  (d0)
   Genes: NDPK2 [AT5G63310]

2. ATP:nucleoside-diphosphate phosphatransferase, EC 2.7.4.6
   CDP + ATP <=> CTP + ADP  (d0)
   Genes: NDPK2 [AT5G63310]

3. Carbon-dioxide:L-glutamine amido-ligase (ADP-forming,, EC 6.3.5.5
   H2O + 2 ATP + L-Glutamine + H2CO3 => Carbamoylphosphate + 2 ADP + Phosphate + L-Glutamate + 2 H+  (d0)
   Genes: CARB [AT1G29900] and CARA [AT3G27740]

4. Carbamoyl-phosphate:L-aspartate carbamoyltransferase, EC 2.1.3.2
   L-Aspartate + Carbamoylphosphate => N-Carbamoyl-L-aspartate + Phosphate + H+  (d0)
   Genes: PYRB [AT3G20330]

5. (S)-Dihydroorotate amidohydrolase, EC 3.5.2.3
   S-Dihydroorotate + H2O <=> H+ + N-Carbamoyl-L-aspartate  (d0)
   Genes: PYR4 [AT4G22930]

6. 5,6-Dihydrouracil:NADP+ oxidoreductase, EC 1.3.1.2
   Hydrouracil + NADP <=> NADPH + H+ + Uracil  (d0)
   Genes: PYD1 [AT3G17810]

7. UMP:pyrophosphate phosphoribosyltransferase, EC 2.4.2.9
   Uracil + PRPP => UMP + PPi + H+  (d0)
   Genes: UPP [AT3G53900]

8. ATP:nucleoside-diphosphate phosphatransferase, EC 2.7.4.6
   dTDP + ATP <=> TTP + ADP  (d0)
   Genes: NDPK2 [AT5G63310]

9. ATP:nucleoside-diphosphate phosphatransferase, EC 2.7.4.6
   dCDP + ATP <=> dCTP + ADP  (d0)
   Genes: NDPK2 [AT5G63310]

10. ATP:nucleoside-diphosphate phosphatransferase, EC 2.7.4.6
   dUDP + ATP <=> dUTP + ADP  (d0)
   Genes: NDPK2 [AT5G63310]

11. Orotidine-5'-phosphate carboxy-lyase, EC 4.1.1.23
   Orotidylic acid + H+ => CO2 + UMP  (cytosol)
   Genes: AT3G54470

12. Orotidine-5'-phosphate:pyrophosphate phosphoribosyltransferase, EC 2.4.2.10
   PPi + H+ + Orotidylic acid <=> PRPP + Orotate  (cytosol)
   Genes: AT3G54470

13. (S)-Dihydroorotate:(acceptor) oxidoreductase, EC 1.3.1.14, 1.3.3.2
   S-Dihydroorotate + NAD <=> NADH + Orotate  (cytosol)

Genes: NDPK2, CARB, CARA, UPP, PYD1, PYRB, PYR4, AT3G54470

Subsystem: Pyrimidine metabolism